Aminoacyl-tRNA biosynthesis in Scheffersomyces stipitis (strain ATCC 58785 / CBS 6054 / NBRC 10063 / NRRL Y-11545)
Subsystem of Path2Models BMID000000141041, a genome-scale metabolic model of Scheffersomyces stipitis (strain ATCC 58785 / CBS 6054 / NBRC 10063 / NRRL Y-11545). It holds 24 reactions and 37 genes.
The model assigns no subsystems; reactions are grouped by the KEGG pathway of their KEGG reaction, so a group may be only a fragment of its pathway. Arrows are two-way because the pipeline did not curate directions.

1. 10-Formyltetrahydrofolate:L-methionyl-tRNA N-formyltransferase, EC 2.1.2.9
   (6S)-5,6,7,8-tetrahydrofolate + N-formylmethionyl-tRNA(fMet) ⇌ 10-formyltetrahydrofolate(2-) + Met-tRNA(Met)  (intracellular)
   Genes: FMT1 [PICST_52982]

2. L-Methionine:tRNAMet ligase (AMP-forming), EC 6.1.1.10
   H(+) + diphosphate(3-) + AMP + Met-tRNA(Met) ⇌ ATP + L-methionine zwitterion + tRNA(Met)  (intracellular)
   Genes: MES1 [PICST_76328] or MSM1 [PICST_81660]

3. L-Cysteine:tRNA(Cys) ligase (AMP-forming), EC 6.1.1.16
   H(+) + ATP + L-cysteine zwitterion + tRNA(Cys) ⇌ diphosphate(3-) + AMP + L-cysteinyl-tRNA(Cys)  (intracellular)
   Genes: PICST_81289

4. L-glutamate:tRNA(Glu) ligase (AMP-forming), EC 6.1.1.17, 6.1.1.24
   ATP + L-glutamate + tRNA(Glu) ⇌ diphosphate(3-) + AMP + L-glutamyl-tRNA(Glu)  (intracellular)
   Genes: MSE1 [PICST_57984] or GUS1 [PICST_89978]

5. Glu-tRNA(Gln):L-glutamine amido-ligase(ADP-forming), EC 6.3.5.7
   H2O + ATP + L-glutamine zwitterion + L-glutamyl-tRNA(Glu) ⇌ 2 H(+) + ADP + L-glutamate + Gln-tRNA(Gln) + phosphate  (intracellular)
   Genes: PET112 [PICST_52015] or GTA2 [PICST_87495]

6. L-Glutamine:tRNA(Gln) ligase (AMP-forming), EC 6.1.1.18
   H(+) + diphosphate(3-) + AMP + Gln-tRNA(Gln) ⇌ ATP + L-glutamine zwitterion + tRNA(Gln)  (intracellular)
   Genes: GLN4 [PICST_72287]

7. Asp-tRNA(Asn):L-glutamine amido-ligase (ADP-forming), EC 6.3.5.6
   H2O + ATP + L-glutamine zwitterion + L-aspartyl-tRNA(Asn) ⇌ 2 H(+) + ADP + L-glutamate + Asn-tRNA(Asn) + phosphate  (intracellular)
   Genes: PET112 [PICST_52015] or GTA2 [PICST_87495]

8. L-Asparagine:tRNA(Asn) ligase (AMP-forming), EC 6.1.1.22
   H(+) + diphosphate(3-) + AMP + Asn-tRNA(Asn) ⇌ L-asparagine zwitterion + ATP + tRNA(Asn)  (intracellular)
   Genes: DED81 [PICST_33068] or SYN4 [PICST_84563]

9. L-Isoleucine:tRNA(Ile) ligase (AMP-forming), EC 6.1.1.5
   H(+) + diphosphate(3-) + AMP + L-isoleucyl-tRNA(Ile) ⇌ L-isoleucine zwitterion + ATP + tRNA(Ile)  (intracellular)
   Genes: ISM1 [PICST_63933] or ILS1 [PICST_83229]

10. L-Histidine:tRNA(His) ligase (AMP-forming), EC 6.1.1.21
   H(+) + diphosphate(3-) + AMP + L-histidyl-tRNA(His) ⇌ L-histidine zwitterion + ATP + tRNA(His)  (intracellular)
   Genes: HTS1 [PICST_70094]

11. L-Phenylalanine:tRNA(Ala) ligase (AMP-forming), EC 6.1.1.20
   H(+) + diphosphate(3-) + AMP + L-phenylalanyl-tRNA(Phe) ⇌ ATP + tRNA(Phe) + L-phenylalanine  (intracellular)
   Genes: MSF1 [PICST_55301] or FRS2 [PICST_71487] or FRS1 [PICST_72398]

12. L-Arginine:tRNA(Arg) ligase (AMP-forming), EC 6.1.1.19
   2 H(+) + diphosphate(3-) + AMP + Arg-tRNA(Arg) ⇌ ATP + L-argininium(1+) + tRNA(Arg)  (intracellular)
   Genes: SYR1 [PICST_38727]

13. glycine:tRNA(Gly) ligase (AMP-forming), EC 6.1.1.14
   H(+) + diphosphate(3-) + AMP + glycyl-tRNA(Gly) ⇌ glycine + ATP + tRNA(Gly)  (intracellular)
   Genes: GRS1 [PICST_64855]

14. L-Aspartate:tRNA(Asp) ligase (AMP-forming), EC 6.1.1.12, 6.1.1.23
   ATP + L-aspartate(1-) + tRNA(Asp) ⇌ diphosphate(3-) + AMP + L-aspartyl-tRNA(Asn)  (intracellular)
   Genes: MSD1 [PICST_61618] or DPS1-1 [PICST_77216]

15. L-Serine:tRNA(Ser) ligase (AMP-forming), EC 6.1.1.11
   H(+) + diphosphate(3-) + AMP + L-seryl-tRNA(Ser) ⇌ ATP + L-serine + tRNA(Ser)  (intracellular)
   Genes: DIA4 [PICST_60912] or SES1 [PICST_77516]

16. L-serine:tRNASec ligase (AMP-forming), EC 6.1.1.11
   H(+) + ATP + L-serine + tRNA(Sec) ⇌ diphosphate(3-) + AMP + L-seryl-tRNA(Sec)  (intracellular)
   Genes: DIA4 [PICST_60912] or SES1 [PICST_77516]

17. L-Valine:tRNAVal ligase (AMP-forming), EC 6.1.1.9
   H(+) + diphosphate(3-) + AMP + L-valyl-tRNA(Val) ⇌ L-valine zwitterion + ATP + tRNA(Val)  (intracellular)
   Genes: VAS1 [PICST_72245]

18. L-Alanine:tRNA(Ala) ligase (AMP-forming), EC 6.1.1.7
   H(+) + diphosphate(3-) + AMP + Ala-tRNA(Ala) ⇌ ATP + L-alanine zwitterion + tRNA(Ala)  (intracellular)
   Genes: ALA1 [PICST_88206]

19. L-Lysine:tRNALys ligase (AMP-forming), EC 6.1.1.6
   H(+) + ATP + L-lysinium(1+) + MNXM95609 ⇌ diphosphate(3-) + AMP + L-lysyl-tRNA(Lys)  (intracellular)
   Genes: MSK1 [PICST_42797] or KRS1 [PICST_74513]

20. L-Leucine:tRNA(Leu) ligase (AMP-forming), EC 6.1.1.4
   H(+) + diphosphate(3-) + AMP + Leu-tRNA(Leu) ⇌ L-leucine zwitterion + ATP + tRNA(Leu)  (intracellular)
   Genes: NAM2 [PICST_56543] or CDC60 [PICST_77997]

21. L-Threonine:tRNA(Thr) ligase (AMP-forming), EC 6.1.1.3
   H(+) + diphosphate(3-) + AMP + L-threonyl-tRNA(Thr) ⇌ L-threonine zwitterion + ATP + tRNA(Thr)  (intracellular)
   Genes: MST1 [PICST_47981] or THS1 [PICST_78070]

22. L-Tryptophan -tRNA(Trp) ligase (AMP-forming), EC 6.1.1.2
   H(+) + diphosphate(3-) + AMP + L-tryptophyl-tRNA(Trp) ⇌ ATP + tRNA(Trp) + L-tryptophan zwitterion  (intracellular)
   Genes: MSW1 [PICST_46284] or WRS1 [PICST_53719]

23. L-Tyrosine:tRNA(Tyr) ligase (AMP-forming), EC 6.1.1.1
   H(+) + diphosphate(3-) + AMP + L-tyrosyl-tRNA(Tyr) ⇌ ATP + L-tyrosine zwitterion + tRNA(Tyr)  (intracellular)
   Genes: MSY1 [PICST_31908] or TYS1 [PICST_74631]

24. L-proline:tRNA(Pro) ligase (AMP-forming), EC 6.1.1.15
   H(+) + diphosphate(3-) + AMP + L-prolyl-tRNA(Pro) ⇌ L-proline + ATP + tRNA(Pro)  (intracellular)
   Genes: PRS [PICST_50946] or YHI0 [PICST_84407]